sboModelWorkspacePostProteins (franciscozorrilla/Chalmers-iGEM2018): Fatty acid elongation
Organism: Saccharomyces cerevisiae S288C
41 reactions and 8 genes.

1. peroxisomal acyl-CoA thioesterase, EC 3.1.2.2
   decanoyl-CoA + H2O → CoA + decanoate + H+  (peroxisome)
   Genes: TES1

2. peroxisomal acyl-CoA thioesterase, EC 3.1.2.2
   H2O + lauroyl-CoA → CoA + H+ + laurate  (peroxisome)
   Genes: TES1

3. peroxisomal acyl-CoA thioesterase, EC 3.1.2.2
   H2O + palmitoyl-CoA → CoA + H+ + palmitate  (peroxisome)
   Genes: TES1

4. peroxisomal acyl-CoA thioesterase, EC 3.1.2.2
   H2O + myristoyl-CoA → CoA + H+ + myristate  (peroxisome)
   Genes: TES1

5. peroxisomal acyl-CoA thioesterase, EC 3.1.2.2
   H2O + stearoyl-CoA → CoA + H+ + stearate  (peroxisome)
   Genes: TES1

6. peroxisomal acyl-CoA thioesterase, EC 3.1.2.2
   H2O + octanoyl-CoA → CoA + H+ + octanoate  (peroxisome)
   Genes: TES1

7. enoyl-ACP reductase (butanoyl-ACP), EC 1.3.1.104
   H+ + NADPH + trans-but-2-enoyl-ACP → NADP(+) + butanoyl-ACP  (mitochondrion)
   Genes: ETR1

8. enoyl-ACP reductase (hexanoyl-ACP), EC 1.3.1.104
   H+ + NADPH + trans-hex-2-enoyl-ACP → NADP(+) + hexanoyl-ACP  (mitochondrion)
   Genes: ETR1

9. enoyl-ACP reductase (octanoyl-ACP), EC 1.3.1.104
   H+ + NADPH + trans-oct-2-enoyl-ACP → NADP(+) + octanoyl-ACP  (mitochondrion)
   Genes: ETR1

10. elongase I (3-oxotetradecanoyl-CoA), EC 2.3.1.199
   lauroyl-CoA + malonyl-CoA + H+ → CO2 + CoA + 3-oxotetradecanoyl-CoA  (endoplasmic reticulum membrane)
   Genes: ELO1

11. B-ketoacyl-CoA reductase ((S)-3-hydroxytetradecanoyl-CoA), EC 1.1.1.330
   H+ + 3-oxotetradecanoyl-CoA + NADPH → NADP(+) + (S)-3-hydroxytetradecanoyl-CoA  (endoplasmic reticulum membrane)
   Genes: IFA38

12. B-hydroxyacyl-CoA dehydratase (trans-tetradec-2-enoyl-CoA), EC 4.2.1.134
   (S)-3-hydroxytetradecanoyl-CoA ⇌ H2O + trans-tetradec-2-enoyl-CoA  (endoplasmic reticulum membrane)
   Genes: PHS1

13. trans-2-enoyl-CoA reductase (n-C14:0CoA), EC 1.3.1.93
   H+ + NADPH + trans-tetradec-2-enoyl-CoA → myristoyl-CoA + NADP(+)  (endoplasmic reticulum membrane)
   Genes: TSC13

14. elongase I (3-oxopalmitoyl-CoA), EC 2.3.1.199
   malonyl-CoA + H+ + myristoyl-CoA → CO2 + CoA + 3-oxopalmitoyl-CoA  (endoplasmic reticulum membrane)
   Genes: ELO1

15. B-ketoacyl-CoA reductase ((S)-3-hydroxypalmitoyl-CoA), EC 1.1.1.330
   H+ + 3-oxopalmitoyl-CoA + NADPH → NADP(+) + (S)-3-hydroxypalmitoyl-CoA  (endoplasmic reticulum membrane)
   Genes: IFA38

16. B-hydroxyacyl-CoA dehydratase (trans-hexadec-2-enoyl-CoA), EC 4.2.1.134
   (S)-3-hydroxypalmitoyl-CoA ⇌ H2O + trans-hexadec-2-enoyl-CoA  (endoplasmic reticulum membrane)
   Genes: PHS1

17. trans-2-enoyl-CoA reductase (n-C16:0CoA), EC 1.3.1.93
   H+ + NADPH + trans-hexadec-2-enoyl-CoA → palmitoyl-CoA + NADP(+)  (endoplasmic reticulum membrane)
   Genes: TSC13

18. elongase II (3-oxooctadecanoyl-CoA), EC 2.3.1.199
   malonyl-CoA + H+ + palmitoyl-CoA → CO2 + CoA + 3-oxooctadecanoyl-CoA  (endoplasmic reticulum membrane)
   Genes: ELO2

19. B-ketoacyl-CoA reductase (3-hydroxyoctadecanoyl-CoA), EC 1.1.1.330
   H+ + 3-oxooctadecanoyl-CoA + NADPH → NADP(+) + 3-hydroxyoctadecanoyl-CoA  (endoplasmic reticulum membrane)
   Genes: IFA38

20. B-hydroxyacyl-CoA dehydratase (trans-octadec-2-enoyl-CoA), EC 4.2.1.134
   3-hydroxyoctadecanoyl-CoA ⇌ H2O + trans-octadec-2-enoyl-CoA  (endoplasmic reticulum membrane)
   Genes: PHS1

21. trans-2-enoyl-CoA reductase (n-C18:0CoA), EC 1.3.1.93
   H+ + NADPH + trans-octadec-2-enoyl-CoA → stearoyl-CoA + NADP(+)  (endoplasmic reticulum membrane)
   Genes: TSC13

22. elongase II or III (3-oxoicosanoyl-CoA), EC 2.3.1.199
   malonyl-CoA + H+ + stearoyl-CoA → CO2 + CoA + 3-oxoicosanoyl-CoA  (endoplasmic reticulum membrane)
   Genes: ELO2 or ELO3

23. B-ketoacyl-CoA reductase (3-hydroxyicosanoyl-CoA), EC 1.1.1.330
   H+ + 3-oxoicosanoyl-CoA + NADPH → NADP(+) + 3-hydroxyicosanoyl-CoA  (endoplasmic reticulum membrane)
   Genes: IFA38

24. B-hydroxyacyl-CoA dehydratase (trans-icos-2-enoyl-CoA), EC 4.2.1.134
   3-hydroxyicosanoyl-CoA ⇌ H2O + trans-icos-2-enoyl-CoA  (endoplasmic reticulum membrane)
   Genes: PHS1

25. trans-2-enoyl-CoA reductase (n-C20:0CoA), EC 1.3.1.93
   H+ + NADPH + trans-icos-2-enoyl-CoA → icosanoyl-CoA + NADP(+)  (endoplasmic reticulum membrane)
   Genes: TSC13

26. elongase II or III (3-oxodocosanoyl-CoA), EC 2.3.1.199
   malonyl-CoA + H+ + icosanoyl-CoA → CO2 + CoA + 3-oxodocosanoyl-CoA  (endoplasmic reticulum membrane)
   Genes: ELO2 or ELO3

27. B-ketoacyl-CoA reductase (3-hydroxydocosanoyl-CoA), EC 1.1.1.330
   H+ + 3-oxodocosanoyl-CoA + NADPH → NADP(+) + 3-hydroxydocosanoyl-CoA  (endoplasmic reticulum membrane)
   Genes: IFA38

28. B-hydroxyacyl-CoA dehydratase (trans-docos-2-enoyl-CoA), EC 4.2.1.134
   3-hydroxydocosanoyl-CoA ⇌ H2O + trans-docos-2-enoyl-CoA  (endoplasmic reticulum membrane)
   Genes: PHS1

29. trans-2-enoyl-CoA reductase (n-C22:0CoA), EC 1.3.1.93
   H+ + NADPH + trans-docos-2-enoyl-CoA → docosanoyl-CoA + NADP(+)  (endoplasmic reticulum membrane)
   Genes: TSC13

30. elongase II or III (3-oxotetracosanoyl-CoA), EC 2.3.1.199
   malonyl-CoA + H+ + docosanoyl-CoA → CO2 + CoA + 3-oxotetracosanoyl-CoA  (endoplasmic reticulum membrane)
   Genes: ELO2 or ELO3

31. B-ketoacyl-CoA reductase (3-hydroxytetracosanoyl-CoA), EC 1.1.1.330
   H+ + 3-oxotetracosanoyl-CoA + NADPH → NADP(+) + 3-hydroxytetracosanoyl-CoA  (endoplasmic reticulum membrane)
   Genes: IFA38

32. B-hydroxyacyl-CoA dehydratase (trans-tetracos-2-enoyl-CoA), EC 4.2.1.134
   3-hydroxytetracosanoyl-CoA ⇌ H2O + trans-tetracos-2-enoyl-CoA  (endoplasmic reticulum membrane)
   Genes: PHS1

33. trans-2-enoyl-CoA reductase (n-C24:0CoA), EC 1.3.1.93
   H+ + NADPH + trans-tetracos-2-enoyl-CoA → tetracosanoyl-CoA + NADP(+)  (endoplasmic reticulum membrane)
   Genes: TSC13

34. elongase III (3-oxohexacosanoyl-CoA), EC 2.3.1.199
   malonyl-CoA + H+ + tetracosanoyl-CoA → CO2 + CoA + 3-oxohexacosanoyl-CoA  (endoplasmic reticulum membrane)
   Genes: ELO3

35. B-ketoacyl-CoA reductase ((S)-3-hydroxyhexacosanoyl-CoA), EC 1.1.1.330
   H+ + 3-oxohexacosanoyl-CoA + NADPH → NADP(+) + (S)-3-hydroxyhexacosanoyl-CoA  (endoplasmic reticulum membrane)
   Genes: IFA38

36. B-hydroxyacyl-CoA dehydratase (trans-hexacos-2-enoyl-CoA), EC 4.2.1.134
   (S)-3-hydroxyhexacosanoyl-CoA ⇌ H2O + trans-hexacos-2-enoyl-CoA  (endoplasmic reticulum membrane)
   Genes: PHS1

37. trans-2-enoyl-CoA reductase (n-C26:0CoA), EC 1.3.1.93
   H+ + NADPH + trans-hexacos-2-enoyl-CoA → NADP(+) + hexacosanoyl-CoA  (endoplasmic reticulum membrane)
   Genes: TSC13

38. peroxisomal acyl-CoA thioesterase (4:0), EC 3.1.2.2
   H2O + butanoyl-CoA → CoA + H+ + butyrate  (peroxisome)
   Genes: TES1

39. peroxisomal acyl-CoA thioesterase (6:0), EC 3.1.2.2
   H2O + hexanoyl-CoA → CoA + H+ + hexanoate  (peroxisome)
   Genes: TES1

40. peroxisomal acyl-CoA thioesterase (16:1), EC 3.1.2.2
   H2O + palmitoleoyl-CoA(4-) → CoA + H+ + palmitoleate  (peroxisome)
   Genes: TES1

41. peroxisomal acyl-CoA thioesterase (18:1), EC 3.1.2.2
   H2O + oleoyl-CoA → CoA + H+ + oleate  (peroxisome)
   Genes: TES1

Genes: TES1, ETR1, ELO1, ELO2, ELO3, IFA38, PHS1, TSC13